Path2Models BMID000000142669: genome-scale metabolic model of Chamaesiphon minutus PCC 6605
Generated automatically from KEGG and MetaCyc with the SuBliMinaL Toolbox for the Path2Models project (PMID 24180668). The file also holds 957 placeholder transport steps without genes, one for each metabolite, which are not listed.

The model has 888 reactions, 1856 metabolites and 577 genes. Metabolites by compartment: intracellular 912, extracellular 911, biomass 33.
The model assigns no subsystems; reactions are grouped by the KEGG pathway of their KEGG reaction, so a group may be only a fragment of its pathway. Arrows are two-way because the pipeline did not curate directions.

Subsystems (reactions, genes):
- Purine metabolism: 71, 58
- Porphyrin and chlorophyll metabolism: 64, 48
- Fatty acid biosynthesis: 44, 17
- Arginine and proline metabolism: 40, 36
- Glycolysis / Gluconeogenesis: 36, 34
- Pyrimidine metabolism: 36, 37
- Amino sugar and nucleotide sugar metabolism: 31, 32
- Alanine, aspartate and glutamate metabolism: 29, 31
- Phenylalanine, tyrosine and tryptophan biosynthesis: 29, 23
- Ubiquinone and other terpenoid-quinone biosynthesis: 26, 20
- One carbon pool by folate: 25, 13
- Pyruvate metabolism: 24, 27
- Glycine, serine and threonine metabolism: 24, 23
- Valine, leucine and isoleucine biosynthesis: 24, 14
- Folate biosynthesis: 24, 15
- Citrate cycle (TCA cycle): 23, 16
- Starch and sucrose metabolism: 23, 26
- Cysteine and methionine metabolism: 23, 21
- Aminoacyl-tRNA biosynthesis: 23, 25
- Methane metabolism: 22, 32
- Glyoxylate and dicarboxylate metabolism: 21, 29
- Carotenoid biosynthesis: 20, 6
- Carbon fixation in photosynthetic organisms: 19, 22
- Pentose phosphate pathway: 19, 19
- Carbon fixation pathways in prokaryotes: 18, 27
- Nitrogen metabolism: 18, 21
- Terpenoid backbone biosynthesis: 18, 12
- Reactions with no subsystem: 17, 26
- Pantothenate and CoA biosynthesis: 17, 16
- Biotin metabolism: 15, 12
- Tyrosine metabolism: 14, 7
- Peptidoglycan biosynthesis: 14, 12
- Fructose and mannose metabolism: 13, 12
- Glutathione metabolism: 13, 21
- Nicotinate and nicotinamide metabolism: 13, 11
- Lysine biosynthesis: 12, 12
- Cyanoamino acid metabolism: 11, 9
- Histidine metabolism: 11, 12
- Glycerophospholipid metabolism: 11, 11
- Galactose metabolism: 10, 8
- Valine, leucine and isoleucine degradation: 10, 6
- Sulfur metabolism: 9, 10
- Riboflavin metabolism: 9, 5
- Biosynthesis of unsaturated fatty acids: 8, 10
- Phenylalanine metabolism: 8, 8
- Glycerolipid metabolism: 8, 8
- Propanoate metabolism: 7, 9
- D-Glutamine and D-glutamate metabolism: 7, 10
- Tryptophan metabolism: 7, 8
- Selenocompound metabolism: 7, 5
- Streptomycin biosynthesis: 7, 12
- Thiamine metabolism: 7, 8
- Butanoate metabolism: 6, 11
- Chlorocyclohexane and chlorobenzene degradation: 6, 3
- Lipoic acid metabolism: 6, 4
- Inositol phosphate metabolism: 5, 4
- Taurine and hypotaurine metabolism: 5, 7
- C5-Branched dibasic acid metabolism: 5, 8
- Styrene degradation: 5, 5
- Polyketide sugar unit biosynthesis: 4, 6
- Lipopolysaccharide biosynthesis: 4, 7
- Phenylpropanoid biosynthesis: 4, 2
- Glucosinolate biosynthesis: 3, 2
- Isoquinoline alkaloid biosynthesis: 3, 4
- Tropane, piperidine and pyridine alkaloid biosynthesis: 3, 3
- Fluorobenzoate degradation: 3, 5
- Arachidonic acid metabolism: 3, 2
- Nitrotoluene degradation: 3, 1
- Vitamin B6 metabolism: 3, 4
- Pentose and glucuronate interconversions: 2, 3
- Fatty acid degradation: 2, 2
- Biosynthesis of siderophore group nonribosomal peptides: 2, 2
- D-Alanine metabolism: 2, 3
- Toluene degradation: 2, 3
- Chloroalkane and chloroalkene degradation: 2, 1
- Naphthalene degradation: 2, 1
- Aminobenzoate degradation: 2, 4
- Sphingolipid metabolism: 2, 1
- Retinol metabolism: 2, 1
- Ascorbate and aldarate metabolism: 1, 2
- Atrazine degradation: 1, 5
- Novobiocin biosynthesis: 1, 2
- Benzoxazinoid biosynthesis: 1, 1
- Butirosin and neomycin biosynthesis: 1, 3
- Biosynthesis of vancomycin group antibiotics: 1, 2
- Tetracycline biosynthesis: 1, 4
- Aflatoxin biosynthesis: 1, 4
- beta-Alanine metabolism: 1, 1
- Fatty acid elongation: 1, 1
- Zeatin biosynthesis: 1, 1
- N-Glycan biosynthesis: 1, 3
- Xylene degradation: 1, 1
- Benzoate degradation: 1, 1
- Dioxin degradation: 1, 1
- Phosphonate and phosphinate metabolism: 1, 1
- Biosynthesis of ansamycins: 1, 1

Biomass reaction BIOMASS_REACTION: glycine + L-tyrosine zwitterion + L-aspartate(1-) + L-lysinium(1+) + L-threonine zwitterion + L-isoleucine zwitterion + L-leucine zwitterion + L-valine zwitterion + L-argininium(1+) + L-asparagine zwitterion + glutamate(1-) + L-glutamine zwitterion + L-proline + L-histidine zwitterion + L-alanine zwitterion + L-serine + L-cysteine zwitterion + L-methionine zwitterion + L-phenylalanine + L-tryptophan zwitterion + AMP + GMP(3-) + CMP + UMP(2-) + dAMP + dGMP(2-) + dCMP(2-) + dTMP + glycogen + ATP => ADP + phosphate + biomass